One subsystem of HS_578T_Zielinski_2017_core (PhysiCelldFBA/dfba_sbml_models), a genome-scale metabolic model of Homo sapiens: 4 reactions and 4 genes.
The model file names no subsystems; reactions are grouped by the subsystem or pathway that their identifiers have in BiGG, VMH, KEGG or MetaCyc, so a group may be only a fragment of its pathway.

1. argininosuccinate synthase, EC 6.3.4.5
   L-Aspartate + ATP + L-Citrulline => AMP + N(omega)-(L-Arginino)succinate + H+ + Diphosphate  (cytosol)
   Genes: ASS1 or ASS1

2. argininosuccinate lyase, EC 4.3.2.1
   N(omega)-(L-Arginino)succinate <=> L-Arginine + Fumarate  (cytosol)
   Genes: ASL

3. carbamoyl-phosphate synthase (glutamine-hydrolysing), EC 6.3.5.5
   2 ATP + L-Glutamine + H2O + Bicarbonate => 2 ADP + Carbamoyl phosphate + L-Glutamate + 2 H+ + Phosphate  (cytosol)
   Genes: CAD

4. pyrroline-5-carboxylate reductase (m), EC 1.5.1.2
   1-Pyrroline-5-carboxylate + 2 H+ + NADPH <=> NADP+ + L-Proline  (mitochondrion)
   Genes: PYCR1 or PYCR1

Subsystem: Arginine and proline metabolism